Pathway: Biosynthesis of secondary metabolites - Polynucleobacter sp. SHI8 (part 1 of 2)
KEGG pathway poln01110
Organism: Polynucleobacter sp. SHI8 (Prokaryotes > Bacteria > Betaproteobacteria > Polynucleobacter)
Genes are placed on KEGG's reference pathway by orthology. The organism may not use every step.
Only part of this genome's gene assignments is listed here.
Class: Pathway map

Valine/isoleucine biosynthesis, pyruvate => valine / 2-oxobutanoate => isoleucine (module M00019, complete in this genome):
1. Pyruvate <=> (S)-2-Acetolactate. (S)-2-Acetolactate + CO2 <=> 2 Pyruvate (R00226, EC 2.2.1.6). Catalysed by acetolactate synthase I/II/III large subunit: PSHI8_11040; acetolactate synthase I/III small subunit: ilvH (PSHI8_06360).
2. (S)-2-Acetolactate <=> 3-Hydroxy-3-methyl-2-oxobutanoic acid (R05071, EC 1.1.1.86). Catalysed by ketol-acid reductoisomerase: ilvC (PSHI8_06370).
3. 3-Hydroxy-3-methyl-2-oxobutanoic acid <=> (R)-2,3-Dihydroxy-3-methylbutanoate. (R)-2,3-Dihydroxy-3-methylbutanoate + NADP+ <=> 3-Hydroxy-3-methyl-2-oxobutanoic acid + NADPH + H+ (R04440, EC 1.1.1.86). Catalysed by ketol-acid reductoisomerase: ilvC.
- Alternative to steps 2-3: (S)-2-Acetolactate => (R)-2,3-Dihydroxy-3-methylbutanoate. (R)-2,3-Dihydroxy-3-methylbutanoate + NADP+ <=> (S)-2-Acetolactate + NADPH + H+ (R04439, EC 1.1.1.86). Catalysed by ketol-acid reductoisomerase: ilvC.
4. (R)-2,3-Dihydroxy-3-methylbutanoate <=> 3-Methyl-2-oxobutanoic acid. (R)-2,3-Dihydroxy-3-methylbutanoate <=> 3-Methyl-2-oxobutanoic acid + H2O (R04441, EC 4.2.1.9). Catalysed by dihydroxy-acid dehydratase: ilvD (PSHI8_06200).
5. 3-Methyl-2-oxobutanoic acid <=> L-Valine. L-Valine + 2-Oxoglutarate <=> 3-Methyl-2-oxobutanoic acid + L-Glutamate (R01214, EC 2.6.1.42). Catalysed by branched-chain amino acid aminotransferase: ilvE (PSHI8_20940).
6. New starting compound: 2-Oxobutanoate <=> (S)-2-Aceto-2-hydroxybutanoate. Pyruvate + 2-Oxobutanoate <=> (S)-2-Aceto-2-hydroxybutanoate + CO2 (R08648, EC 2.2.1.6). Catalysed by acetolactate synthase I/II/III large subunit: PSHI8_11040; acetolactate synthase I/III small subunit: ilvH.
7. (S)-2-Aceto-2-hydroxybutanoate <=> (R)-3-Hydroxy-3-methyl-2-oxopentanoate (R05069, EC 1.1.1.86). Catalysed by ketol-acid reductoisomerase: ilvC.
8. (R)-3-Hydroxy-3-methyl-2-oxopentanoate <=> (R)-2,3-Dihydroxy-3-methylpentanoate. (R)-2,3-Dihydroxy-3-methylpentanoate + NADP+ <=> (R)-3-Hydroxy-3-methyl-2-oxopentanoate + NADPH + H+ (R05068, EC 1.1.1.86). Catalysed by ketol-acid reductoisomerase: ilvC.
9. (R)-2,3-Dihydroxy-3-methylpentanoate <=> (S)-3-Methyl-2-oxopentanoic acid. (R)-2,3-Dihydroxy-3-methylpentanoate <=> (S)-3-Methyl-2-oxopentanoic acid + H2O (R05070, EC 4.2.1.9). Catalysed by dihydroxy-acid dehydratase: ilvD.
10. (S)-3-Methyl-2-oxopentanoic acid <=> L-Isoleucine. L-Isoleucine + 2-Oxoglutarate <=> (S)-3-Methyl-2-oxopentanoic acid + L-Glutamate (R02199, EC 2.6.1.42). Catalysed by branched-chain amino acid aminotransferase: ilvE.

Histidine biosynthesis, PRPP => histidine (module M00026, complete in this genome):
1. 5-Phospho-alpha-D-ribose 1-diphosphate <=> 1-(5-Phospho-D-ribosyl)-ATP. 1-(5-Phospho-D-ribosyl)-ATP + Diphosphate <=> ATP + 5-Phospho-alpha-D-ribose 1-diphosphate (R01071, EC 2.4.2.17). Catalysed by ATP phosphoribosyltransferase: hisG (PSHI8_01120); ATP phosphoribosyltransferase regulatory subunit: hisZ (PSHI8_09900).
2. 1-(5-Phospho-D-ribosyl)-ATP <=> Phosphoribosyl-AMP. 1-(5-Phospho-D-ribosyl)-ATP + H2O <=> Phosphoribosyl-AMP + Diphosphate (R04035, EC 3.6.1.31). Catalysed by phosphoribosyl-ATP pyrophosphohydrolase: hisE (PSHI8_01210).
3. Phosphoribosyl-AMP <=> 5-(5-Phospho-D-ribosylaminoformimino)-1-(5-phosphoribosyl)-imidazole-4-carboxamide. Reaction R04037.
4. 5-(5-Phospho-D-ribosylaminoformimino)-1-(5-phosphoribosyl)-imidazole-4-carboxamide <=> N-(5'-Phospho-D-1'-ribulosylformimino)-5-amino-1-(5''-phospho-D-ribosyl)-4-imidazolecarboxamide (R04640, EC 5.3.1.16). Catalysed by phosphoribosylformimino-5-aminoimidazole carboxamide ribotide isomerase: hisA (PSHI8_01180).
5. N-(5'-Phospho-D-1'-ribulosylformimino)-5-amino-1-(5''-phospho-D-ribosyl)-4-imidazolecarboxamide <=> D-erythro-1-(Imidazol-4-yl)glycerol 3-phosphate. N-(5'-Phospho-D-1'-ribulosylformimino)-5-amino-1-(5''-phospho-D-ribosyl)-4-imidazolecarboxamide + L-Glutamine <=> D-erythro-1-(Imidazol-4-yl)glycerol 3-phosphate + 1-(5'-Phosphoribosyl)-5-amino-4-imidazolecarboxamide + L-Glutamate (R04558, EC 4.3.2.10). Catalysed by imidazole glycerol-phosphate synthase subunit HisF: hisF (PSHI8_01190); imidazole glycerol-phosphate synthase subunit HisH: hisH (PSHI8_01170).
6. D-erythro-1-(Imidazol-4-yl)glycerol 3-phosphate <=> 3-(Imidazol-4-yl)-2-oxopropyl phosphate. D-erythro-1-(Imidazol-4-yl)glycerol 3-phosphate <=> 3-(Imidazol-4-yl)-2-oxopropyl phosphate + H2O (R03457, EC 4.2.1.19). Catalysed by imidazoleglycerol-phosphate dehydratase: hisB (PSHI8_01160).
7. 3-(Imidazol-4-yl)-2-oxopropyl phosphate <=> L-Histidinol phosphate. L-Histidinol phosphate + 2-Oxoglutarate <=> 3-(Imidazol-4-yl)-2-oxopropyl phosphate + L-Glutamate (R03243, EC 2.6.1.9). Catalysed by histidinol-phosphate aminotransferase: hisC1 (PSHI8_01150), hisC2 (PSHI8_15020).
8. L-Histidinol phosphate <=> L-Histidinol. Reaction R03013.
9. L-Histidinol <=> L-Histidinal. L-Histidinol + NAD+ <=> L-Histidinal + NADH + H+ (R03012, EC 1.1.1.23). Catalysed by histidinol dehydrogenase: hisD_1 (PSHI8_01130).
10. L-Histidinal <=> L-Histidine. L-Histidinal + H2O + NAD+ <=> L-Histidine + NADH + H+ (R01163, EC 1.1.1.23). Catalysed by histidinol dehydrogenase: hisD_1.

Heme biosynthesis, plants and bacteria, glutamate => heme (module M00121, complete in this genome):
1. L-Glutamate <=> L-Glutamyl-tRNA(Glu). tRNA(Glu) + L-Glutamate + ATP <=> L-Glutamyl-tRNA(Glu) + Diphosphate + AMP (R05578, EC 6.1.1.17). Catalysed by glutamyl-tRNA synthetase: gltX (PSHI8_08980).
2. L-Glutamyl-tRNA(Glu) <=> (S)-4-Amino-5-oxopentanoate. L-Glutamyl-tRNA(Glu) + NADPH + H+ <=> (S)-4-Amino-5-oxopentanoate + tRNA(Glu) + NADP+ (R04109, EC 1.2.1.70). Catalysed by glutamyl-tRNA reductase: hemA_1 (PSHI8_01530), hemA_2 (PSHI8_19030).
3. (S)-4-Amino-5-oxopentanoate <=> 5-Aminolevulinate. 5-Aminolevulinate <=> (S)-4-Amino-5-oxopentanoate (R02272, EC 5.4.3.8). Catalysed by glutamate-1-semialdehyde 2,1-aminomutase: hemL (PSHI8_02610).
4. 5-Aminolevulinate <=> Porphobilinogen. 2 5-Aminolevulinate <=> Porphobilinogen + 2 H2O (R00036, EC 4.2.1.24). Catalysed by porphobilinogen synthase: hemB (PSHI8_00830).
5. Porphobilinogen <=> Hydroxymethylbilane. 4 Porphobilinogen + H2O <=> Hydroxymethylbilane + 4 Ammonia (R00084, EC 2.5.1.61). Catalysed by hydroxymethylbilane synthase: hemC_1 (PSHI8_05910), hemC_2 (PSHI8_19480).
6. Hydroxymethylbilane <=> Uroporphyrinogen III. Reaction R03165.
7. Uroporphyrinogen III <=> Coproporphyrinogen III. Uroporphyrinogen III <=> Coproporphyrinogen III + 4 CO2 (R03197, EC 4.1.1.37). Catalysed by uroporphyrinogen decarboxylase: hemE_1 (PSHI8_00260), hemE_2 (PSHI8_19470).
8. Coproporphyrinogen III <=> Protoporphyrinogen IX. Coproporphyrinogen III + Oxygen <=> Protoporphyrinogen IX + 2 CO2 + 2 H2O (R03220, EC 1.3.3.3). Catalysed by coproporphyrinogen III oxidase: hemF (PSHI8_05400).
9. Protoporphyrinogen IX => Protoporphyrin. Reaction R03222 or R09489 or R12605.
10. Protoporphyrin <=> Heme. Protoporphyrin + Fe2+ <=> Heme + 2 H+ (R00310, EC 4.98.1.1). Catalysed by protoporphyrin/coproporphyrin ferrochelatase: hemH (PSHI8_20380).

Shikimate pathway, phosphoenolpyruvate + erythrose-4P => chorismate (module M00022, complete in this genome):
1. Phosphoenolpyruvate + D-Erythrose 4-phosphate <=> 2-Dehydro-3-deoxy-D-arabino-heptonate 7-phosphate. Phosphoenolpyruvate + D-Erythrose 4-phosphate + H2O <=> 2-Dehydro-3-deoxy-D-arabino-heptonate 7-phosphate + Orthophosphate (R01826, EC 2.5.1.54). Catalysed by 3-deoxy-7-phosphoheptulonate synthase: aroG (PSHI8_20460).
2. 2-Dehydro-3-deoxy-D-arabino-heptonate 7-phosphate <=> 3-Dehydroquinate. 2-Dehydro-3-deoxy-D-arabino-heptonate 7-phosphate <=> 3-Dehydroquinate + Orthophosphate (R03083, EC 4.2.3.4). Catalysed by 3-dehydroquinate synthase: aroB (PSHI8_00900).
3. 3-Dehydroquinate <=> 3-Dehydroshikimate. 3-Dehydroquinate <=> 3-Dehydroshikimate + H2O (R03084, EC 4.2.1.10). Catalysed by 3-dehydroquinate dehydratase II: aroQ (PSHI8_02260).
4. 3-Dehydroshikimate <=> Shikimate. Shikimate + NADP+ <=> 3-Dehydroshikimate + NADPH + H+ (R02413, EC 1.1.1.25). Catalysed by shikimate dehydrogenase: aroE (PSHI8_02320).
5. Shikimate <=> Shikimate 3-phosphate. ATP + Shikimate <=> ADP + Shikimate 3-phosphate (R02412, EC 2.7.1.71). Catalysed by shikimate kinase: aroK (PSHI8_00910).
6. Shikimate 3-phosphate <=> 5-O-(1-Carboxyvinyl)-3-phosphoshikimate. Reaction R03460.
7. 5-O-(1-Carboxyvinyl)-3-phosphoshikimate <=> Chorismate. 5-O-(1-Carboxyvinyl)-3-phosphoshikimate <=> Chorismate + Orthophosphate (R01714, EC 4.2.3.5). Catalysed by chorismate synthase: aroC (PSHI8_15880).

Glyoxylate cycle (module M00012, complete in this genome):
1. Acetyl-CoA + Oxaloacetate <=> Citrate. Citrate + CoA <=> Acetyl-CoA + H2O + Oxaloacetate (R00351, EC 2.3.3.1). Catalysed by citrate synthase: gltA (PSHI8_12840).
2. Citrate <=> cis-Aconitate. Citrate <=> cis-Aconitate + H2O (R01325, EC 4.2.1.3). Catalysed by aconitate hydratase 2 / 2-methylisocitrate dehydratase: acnB (PSHI8_10410).
3. cis-Aconitate <=> Isocitrate. Isocitrate <=> cis-Aconitate + H2O (R01900, EC 4.2.1.3). Catalysed by aconitate hydratase 2 / 2-methylisocitrate dehydratase: acnB.
4. Isocitrate <=> Glyoxylate. Isocitrate <=> Succinate + Glyoxylate (R00479, EC 4.1.3.1). Catalysed by isocitrate/methylisocitrate lyase: aceA (PSHI8_08620).
5. Acetyl-CoA + Glyoxylate <=> (S)-Malate. (S)-Malate + CoA <=> Acetyl-CoA + H2O + Glyoxylate (R00472, EC 2.3.3.9). Catalysed by malate synthase: aceB (PSHI8_11540).
6. (S)-Malate <=> Oxaloacetate. (S)-Malate + NAD+ <=> Oxaloacetate + NADH + H+ (R00342, EC 1.1.1.37). Catalysed by malate dehydrogenase: mdH (PSHI8_12910).

Threonine biosynthesis, aspartate => homoserine => threonine (module M00018, complete in this genome):
1. L-Aspartate <=> 4-Phospho-L-aspartate. ATP + L-Aspartate <=> ADP + 4-Phospho-L-aspartate (R00480, EC 2.7.2.4). Catalysed by aspartate kinase: PSHI8_16040.
2. 4-Phospho-L-aspartate <=> L-Aspartate 4-semialdehyde. L-Aspartate 4-semialdehyde + Orthophosphate + NADP+ <=> 4-Phospho-L-aspartate + NADPH + H+ (R02291, EC 1.2.1.11). Catalysed by aspartate-semialdehyde dehydrogenase: asd (PSHI8_12790).
3. L-Aspartate 4-semialdehyde <=> L-Homoserine. L-Homoserine + NAD+ <=> L-Aspartate 4-semialdehyde + NADH + H+ (R01773, EC 1.1.1.3). Catalysed by homoserine dehydrogenase: hom (PSHI8_08530). Alternatively: L-Homoserine + NADP+ <=> L-Aspartate 4-semialdehyde + NADPH + H+ (R01775, EC 1.1.1.3). Catalysed by homoserine dehydrogenase: hom.
4. L-Homoserine <=> O-Phospho-L-homoserine. ATP + L-Homoserine <=> ADP + O-Phospho-L-homoserine (R01771, EC 2.7.1.39). Catalysed by homoserine kinase type II: thrB (PSHI8_19810).
5. O-Phospho-L-homoserine <=> L-Threonine. O-Phospho-L-homoserine + H2O <=> L-Threonine + Orthophosphate (R01466, EC 4.2.3.1). Catalysed by threonine synthase: thrC (PSHI8_08540).

Tryptophan biosynthesis, chorismate => tryptophan (module M00023, complete in this genome):
1. Chorismate <=> Anthranilate. Chorismate + Ammonia <=> Anthranilate + Pyruvate + H2O (R00985, EC 4.1.3.27). Catalysed by anthranilate synthase component I: trpE (PSHI8_01630); anthranilate synthase component II: trpG (PSHI8_01620). Alternatively: Chorismate + L-Glutamine <=> Anthranilate + Pyruvate + L-Glutamate (R00986, EC 4.1.3.27). Catalysed by anthranilate synthase component I: trpE; anthranilate synthase component II: trpG.
2. Anthranilate <=> N-(5-Phospho-D-ribosyl)anthranilate. Reaction R01073.
3. N-(5-Phospho-D-ribosyl)anthranilate <=> 1-(2-Carboxyphenylamino)-1-deoxy-D-ribulose 5-phosphate (R03509, EC 5.3.1.24). Catalysed by phosphoribosylanthranilate isomerase: trpF (PSHI8_12760).
4. 1-(2-Carboxyphenylamino)-1-deoxy-D-ribulose 5-phosphate <=> Indoleglycerol phosphate. 1-(2-Carboxyphenylamino)-1-deoxy-D-ribulose 5-phosphate <=> Indoleglycerol phosphate + CO2 + H2O (R03508, EC 4.1.1.48). Catalysed by indole-3-glycerol phosphate synthase: trpC (PSHI8_01600).
5. Indoleglycerol phosphate <=> L-Tryptophan. L-Serine + Indoleglycerol phosphate <=> L-Tryptophan + D-Glyceraldehyde 3-phosphate + H2O (R02722, EC 4.2.1.20). Catalysed by tryptophan synthase alpha chain: trpA (PSHI8_12740).

Pantothenate biosynthesis, valine/L-aspartate => pantothenate (module M00119, complete in this genome):
1. L-Valine <=> 3-Methyl-2-oxobutanoic acid. Reaction R01214 (ilvE), as in step 5 of module M00019.
2. 3-Methyl-2-oxobutanoic acid <=> 2-Dehydropantoate. 5,10-Methylenetetrahydrofolate + 3-Methyl-2-oxobutanoic acid + H2O <=> Tetrahydrofolate + 2-Dehydropantoate (R01226, EC 2.1.2.11). Catalysed by 3-methyl-2-oxobutanoate hydroxymethyltransferase: panB (PSHI8_20340).
3. 2-Dehydropantoate <=> (R)-Pantoate. Reaction R02472.
4. New starting compound: L-Aspartate <=> beta-Alanine. L-Aspartate <=> beta-Alanine + CO2 (R00489, EC 4.1.1.11). Catalysed by aspartate 1-decarboxylase: panD (PSHI8_17170).
5. (R)-Pantoate + beta-Alanine <=> Pantothenate. ATP + (R)-Pantoate + beta-Alanine <=> AMP + Diphosphate + Pantothenate (R02473, EC 6.3.2.1). Catalysed by pantoate--beta-alanine ligase: panC (PSHI8_05710).

Leucine biosynthesis, 2-oxoisovalerate => 2-oxoisocaproate (module M00432, complete in this genome):
1. 3-Methyl-2-oxobutanoic acid + Acetyl-CoA <=> alpha-Isopropylmalate. alpha-Isopropylmalate + CoA <=> Acetyl-CoA + 3-Methyl-2-oxobutanoic acid + H2O (R01213, EC 2.3.3.13). Catalysed by 2-isopropylmalate synthase: leuA (PSHI8_06400).
2. alpha-Isopropylmalate <=> (2R,3S)-3-Isopropylmalate. alpha-Isopropylmalate <=> 2-Isopropylmaleate + H2O (R03968, EC 4.2.1.33). Catalysed by 3-isopropylmalate/(R)-2-methylmalate dehydratase large subunit: leuC_1 (PSHI8_12830), leuC_2 (PSHI8_17940); 3-isopropylmalate/(R)-2-methylmalate dehydratase small subunit: leuD_1 (PSHI8_12810), leuD_2 (PSHI8_17950). Then: (2R,3S)-3-Isopropylmalate <=> 2-Isopropylmaleate + H2O (R04001, EC 4.2.1.33). Catalysed by 3-isopropylmalate/(R)-2-methylmalate dehydratase large subunit: leuC_1, leuC_2; 3-isopropylmalate/(R)-2-methylmalate dehydratase small subunit: leuD_1, leuD_2.
3. (2R,3S)-3-Isopropylmalate => 4-Methyl-2-oxopentanoate. Reaction R04426 then R01652.

dTDP-L-Rha biosynthesis, Glc-1P => dTDP-L-Rha (module M00793, complete in this genome):
1. D-Glucose 1-phosphate <=> dTDP-glucose. dTTP + D-Glucose 1-phosphate <=> Diphosphate + dTDP-glucose (R02328, EC 2.7.7.24). Catalysed by glucose-1-phosphate thymidylyltransferase: rmlA (PSHI8_02950).
2. dTDP-glucose <=> dTDP-4-oxo-6-deoxy-D-glucose. dTDP-glucose <=> dTDP-4-oxo-6-deoxy-D-glucose + H2O (R06513, EC 4.2.1.46). Catalysed by dTDP-glucose 4,6-dehydratase: rmlB (PSHI8_02930).
3. dTDP-4-oxo-6-deoxy-D-glucose <=> dTDP-4-dehydro-beta-L-rhamnose. Reaction R06514.
4. dTDP-4-dehydro-beta-L-rhamnose <=> dTDP-L-rhamnose. Reaction R02777.

C5 isoprenoid biosynthesis, non-mevalonate pathway (module M00096, partly present):
1. D-Glyceraldehyde 3-phosphate + Pyruvate <=> 1-Deoxy-D-xylulose 5-phosphate. Pyruvate + D-Glyceraldehyde 3-phosphate <=> 1-Deoxy-D-xylulose 5-phosphate + CO2 (R05636, EC 2.2.1.7). Catalysed by 1-deoxy-D-xylulose-5-phosphate synthase: dxs_1 (PSHI8_19020), dxs_2 (PSHI8_19740).
2. 1-Deoxy-D-xylulose 5-phosphate <=> 2-C-Methyl-D-erythritol 4-phosphate. 2-C-Methyl-D-erythritol 4-phosphate + NADP+ <=> 1-Deoxy-D-xylulose 5-phosphate + NADPH + H+ (R05688, EC 1.1.1.267). Catalysed by 1-deoxy-D-xylulose-5-phosphate reductoisomerase: dxr (PSHI8_12470).
3. 2-C-Methyl-D-erythritol 4-phosphate <=> 4-(Cytidine 5'-diphospho)-2-C-methyl-D-erythritol. 2-C-Methyl-D-erythritol 4-phosphate + CTP <=> 4-(Cytidine 5'-diphospho)-2-C-methyl-D-erythritol + Diphosphate (R05633, EC 2.7.7.60). Catalysed by 2-C-methyl-D-erythritol 4-phosphate cytidylyltransferase / 2-C-methyl-D-erythritol 2,4-cyclodiphosphate synthase: ispDF (PSHI8_11700).
4. 4-(Cytidine 5'-diphospho)-2-C-methyl-D-erythritol <=> 2-Phospho-4-(cytidine 5'-diphospho)-2-C-methyl-D-erythritol. 4-(Cytidine 5'-diphospho)-2-C-methyl-D-erythritol + ATP <=> 2-Phospho-4-(cytidine 5'-diphospho)-2-C-methyl-D-erythritol + ADP (R05634, EC 2.7.1.148). Catalysed by 4-diphosphocytidyl-2-C-methyl-D-erythritol kinase: ispE (PSHI8_22130).
5. 2-Phospho-4-(cytidine 5'-diphospho)-2-C-methyl-D-erythritol <=> 2-C-Methyl-D-erythritol 2,4-cyclodiphosphate. 2-Phospho-4-(cytidine 5'-diphospho)-2-C-methyl-D-erythritol <=> 2-C-Methyl-D-erythritol 2,4-cyclodiphosphate + CMP (R05637, EC 4.6.1.12). Catalysed by 2-C-methyl-D-erythritol 4-phosphate cytidylyltransferase / 2-C-methyl-D-erythritol 2,4-cyclodiphosphate synthase: ispDF.
6. 2-C-Methyl-D-erythritol 2,4-cyclodiphosphate <=> 1-Hydroxy-2-methyl-2-butenyl 4-diphosphate. 2-C-Methyl-D-erythritol 2,4-cyclodiphosphate + 2 Reduced ferredoxin <=> 1-Hydroxy-2-methyl-2-butenyl 4-diphosphate + H2O + 2 Oxidized ferredoxin (R08689, EC 1.17.7.1). Catalysed by (E)-4-hydroxy-3-methylbut-2-enyl-diphosphate synthase: ispG (PSHI8_09810). Alternatively: 1-Hydroxy-2-methyl-2-butenyl 4-diphosphate + H2O + Oxidized flavodoxin <=> 2-C-Methyl-D-erythritol 2,4-cyclodiphosphate + Reduced flavodoxin (R10859, EC 1.17.7.3). Catalysed by (E)-4-hydroxy-3-methylbut-2-enyl-diphosphate synthase: ispG.
7. 1-Hydroxy-2-methyl-2-butenyl 4-diphosphate <=> Isopentenyl diphosphate. 1-Hydroxy-2-methyl-2-butenyl 4-diphosphate + 2 Reduced ferredoxin + 2 H+ <=> Isopentenyl diphosphate + 2 Oxidized ferredoxin + H2O (R05884, EC 1.17.7.4). Catalysed by 4-hydroxy-3-methylbut-2-en-1-yl diphosphate reductase: ispH1 (PSHI8_19090), ispH2 (PSHI8_19990).
8. Isopentenyl diphosphate <=> Dimethylallyl diphosphate. Reaction R01123.

Lysine biosynthesis, DAP aminotransferase pathway, aspartate => lysine (module M00527, partly present):
1. L-Aspartate <=> 4-Phospho-L-aspartate. Reaction R00480 (PSHI8_16040), as in step 1 of module M00018.
2. 4-Phospho-L-aspartate <=> L-Aspartate 4-semialdehyde. Reaction R02291 (asd), as in step 2 of module M00018.
3. L-Aspartate 4-semialdehyde <=> (2S,4S)-4-Hydroxy-2,3,4,5-tetrahydrodipicolinate. L-Aspartate 4-semialdehyde + Pyruvate <=> (2S,4S)-4-Hydroxy-2,3,4,5-tetrahydrodipicolinate + H2O (R10147, EC 4.3.3.7). Catalysed by 4-hydroxy-tetrahydrodipicolinate synthase: PSHI8_17240.
4. (2S,4S)-4-Hydroxy-2,3,4,5-tetrahydrodipicolinate <=> 2,3,4,5-Tetrahydrodipicolinate. 2,3,4,5-Tetrahydrodipicolinate + NAD+ + H2O <=> (2S,4S)-4-Hydroxy-2,3,4,5-tetrahydrodipicolinate + NADH + H+ (R04198, EC 1.17.1.8). Catalysed by 4-hydroxy-tetrahydrodipicolinate reductase: dapB (PSHI8_02510). Alternatively: 2,3,4,5-Tetrahydrodipicolinate + NADP+ + H2O <=> (2S,4S)-4-Hydroxy-2,3,4,5-tetrahydrodipicolinate + NADPH + H+ (R04199, EC 1.17.1.8). Catalysed by 4-hydroxy-tetrahydrodipicolinate reductase: dapB.
5. 2,3,4,5-Tetrahydrodipicolinate <=> LL-2,6-Diaminoheptanedioate. Reaction R07613.
6. LL-2,6-Diaminoheptanedioate <=> meso-2,6-Diaminoheptanedioate (R02735, EC 5.1.1.7). Catalysed by diaminopimelate epimerase: dapF (PSHI8_23020).
7. meso-2,6-Diaminoheptanedioate <=> L-Lysine. meso-2,6-Diaminoheptanedioate <=> L-Lysine + CO2 (R00451, EC 4.1.1.20). Catalysed by diaminopimelate decarboxylase: lysA (PSHI8_00860).

Riboflavin biosynthesis, plants and bacteria, GTP => riboflavin/FMN/FAD (module M00125, partly present):
1. GTP <=> 2,5-Diamino-6-(5-phospho-D-ribosylamino)pyrimidin-4(3H)-one. GTP + 4 H2O <=> Formate + 2,5-Diamino-6-(5-phospho-D-ribosylamino)pyrimidin-4(3H)-one + 2 Orthophosphate (R00425, EC 3.5.4.25). Catalysed by 3,4-dihydroxy 2-butanone 4-phosphate synthase / GTP cyclohydrolase II: ribBA (PSHI8_03230).
2. 2,5-Diamino-6-(5-phospho-D-ribosylamino)pyrimidin-4(3H)-one <=> 5-Amino-6-(5'-phosphoribosylamino)uracil. 2,5-Diamino-6-(5-phospho-D-ribosylamino)pyrimidin-4(3H)-one + H2O <=> 5-Amino-6-(5'-phosphoribosylamino)uracil + Ammonia (R03459, EC 3.5.4.26). Catalysed by diaminohydroxyphosphoribosylaminopyrimidine deaminase / 5-amino-6-(5-phosphoribosylamino)uracil reductase: ribD (PSHI8_03250).
3. 5-Amino-6-(5'-phosphoribosylamino)uracil <=> 5-Amino-6-(5'-phospho-D-ribitylamino)uracil. 5-Amino-6-(5'-phospho-D-ribitylamino)uracil + NADP+ <=> 5-Amino-6-(5'-phosphoribosylamino)uracil + NADPH + H+ (R03458, EC 1.1.1.193). Catalysed by diaminohydroxyphosphoribosylaminopyrimidine deaminase / 5-amino-6-(5-phosphoribosylamino)uracil reductase: ribD.
4. 5-Amino-6-(5'-phospho-D-ribitylamino)uracil <=> 5-Amino-6-(1-D-ribitylamino)uracil. Reaction R07280.
5. New starting compound: D-Ribulose 5-phosphate <=> L-3,4-Dihydroxybutan-2-one 4-phosphate. D-Ribulose 5-phosphate <=> L-3,4-Dihydroxybutan-2-one 4-phosphate + Formate (R07281, EC 4.1.99.12). Catalysed by 3,4-dihydroxy 2-butanone 4-phosphate synthase / GTP cyclohydrolase II: ribBA.
6. 5-Amino-6-(1-D-ribitylamino)uracil + L-3,4-Dihydroxybutan-2-one 4-phosphate <=> 6,7-Dimethyl-8-(D-ribityl)lumazine. 5-Amino-6-(1-D-ribitylamino)uracil + L-3,4-Dihydroxybutan-2-one 4-phosphate <=> 6,7-Dimethyl-8-(D-ribityl)lumazine + 2 H2O + Orthophosphate (R04457, EC 2.5.1.78). Catalysed by 6,7-dimethyl-8-ribityllumazine synthase: ribH (PSHI8_03220).
7. 6,7-Dimethyl-8-(D-ribityl)lumazine <=> Riboflavin. 2 6,7-Dimethyl-8-(D-ribityl)lumazine <=> Riboflavin + 5-Amino-6-(1-D-ribitylamino)uracil (R00066, EC 2.5.1.9). Catalysed by riboflavin synthase: ribE (PSHI8_03240).
8. Riboflavin <=> FMN. Reaction R00549.
9. FMN <=> FAD. Reaction R00161.

Ubiquinone biosynthesis, prokaryotes, chorismate (+ polyprenyl-PP) => ubiquinol (module M00117, partly present):
1. Chorismate <=> 4-Hydroxybenzoate. Reaction R01302.
2. 4-Hydroxybenzoate + all-trans-Polyprenyl diphosphate <=> 4-Hydroxy-3-polyprenylbenzoate. all-trans-Polyprenyl diphosphate + 4-Hydroxybenzoate <=> 4-Hydroxy-3-polyprenylbenzoate + Diphosphate (R05000, EC 2.5.1.39). Catalysed by 4-hydroxybenzoate polyprenyltransferase: ubiA (PSHI8_20530).
3. 4-Hydroxy-3-polyprenylbenzoate <=> 2-Polyprenylphenol. 2-Polyprenylphenol + CO2 <=> 4-Hydroxy-3-polyprenylbenzoate (R04985, EC 4.1.1.98). Catalysed by flavin prenyltransferase: ubiX (PSHI8_13790).
4. 2-Polyprenylphenol <=> 2-Polyprenyl-6-hydroxyphenol. Reaction R08768.
5. 2-Polyprenyl-6-hydroxyphenol <=> 2-Polyprenyl-6-methoxyphenol. 2-Polyprenyl-6-hydroxyphenol + S-Adenosyl-L-methionine <=> 2-Polyprenyl-6-methoxyphenol + S-Adenosyl-L-homocysteine (R08769, EC 2.1.1.222). Catalysed by 2-polyprenyl-6-hydroxyphenyl methylase / 3-demethylubiquinone-9 3-methyltransferase: ubiG (PSHI8_15070).
6. 2-Polyprenyl-6-methoxyphenol <=> 2-Methoxy-6-all-trans-polyprenyl-1,4-benzoquinol. 2-Polyprenyl-6-methoxyphenol + Oxygen <=> 2-Methoxy-6-all-trans-polyprenyl-1,4-benzoquinol + H2O (R12658, EC 1.14.13.-). Catalysed by 2-octaprenyl-6-methoxyphenol hydroxylase: PSHI8_21670.
7. 2-Methoxy-6-all-trans-polyprenyl-1,4-benzoquinol <=> 5-Methoxy-2-methyl-3-(all-trans-polyprenyl)benzene-1,4-diol. S-Adenosyl-L-methionine + 2-Methoxy-6-all-trans-polyprenyl-1,4-benzoquinol <=> S-Adenosyl-L-homocysteine + 5-Methoxy-2-methyl-3-(all-trans-polyprenyl)benzene-1,4-diol (R09737, EC 2.1.1.201). Catalysed by demethylmenaquinone methyltransferase / 2-methoxy-6-polyprenyl-1,4-benzoquinol methylase: ubiE (PSHI8_21900).
8. 5-Methoxy-2-methyl-3-(all-trans-polyprenyl)benzene-1,4-diol <=> 3-Demethylubiquinol. Reaction R12067.
9. 3-Demethylubiquinol <=> Ubiquinol. S-Adenosyl-L-methionine + 3-Demethylubiquinol <=> S-Adenosyl-L-homocysteine + Ubiquinol (R12657, EC 2.1.1.64). Catalysed by 2-polyprenyl-6-hydroxyphenyl methylase / 3-demethylubiquinone-9 3-methyltransferase: ubiG.

Ornithine-ammonia cycle (module M00978, partly present):
1. Ammonia <=> L-Glutamine. Reaction R00253.
2. L-Glutamine <=> Carbamoyl phosphate. 2 ATP + L-Glutamine + HCO3- + H2O <=> 2 ADP + Orthophosphate + L-Glutamate + Carbamoyl phosphate (R00575, EC 6.3.5.5). Catalysed by carbamoyl-phosphate synthase large subunit: carB (PSHI8_06770); carbamoyl-phosphate synthase small subunit: carA (PSHI8_06760).
3. Carbamoyl phosphate <=> L-Citrulline. Carbamoyl phosphate + L-Ornithine <=> Orthophosphate + L-Citrulline (R01398, EC 2.1.3.3). Catalysed by ornithine carbamoyltransferase: argF (PSHI8_20200).
4. L-Citrulline <=> N-(L-Arginino)succinate. ATP + L-Citrulline + L-Aspartate <=> AMP + Diphosphate + N-(L-Arginino)succinate (R01954, EC 6.3.4.5). Catalysed by argininosuccinate synthase: argG (PSHI8_20190).
5. N-(L-Arginino)succinate <=> L-Arginine. N-(L-Arginino)succinate <=> Fumarate + L-Arginine (R01086, EC 4.3.2.1). Catalysed by argininosuccinate lyase: argH (PSHI8_05900).
6. L-Arginine <=> CO2 + Ammonia. Reaction R13308.

C10-C20 isoprenoid biosynthesis, bacteria (module M00364, partly present):
1. Dimethylallyl diphosphate + Isopentenyl diphosphate <=> Geranyl diphosphate. Dimethylallyl diphosphate + Isopentenyl diphosphate <=> Diphosphate + Geranyl diphosphate (R01658, EC 2.5.1.1). Catalysed by farnesyl diphosphate synthase: ispA (PSHI8_19750).
2. Geranyl diphosphate + Isopentenyl diphosphate <=> trans,trans-Farnesyl diphosphate. Geranyl diphosphate + Isopentenyl diphosphate <=> Diphosphate + trans,trans-Farnesyl diphosphate (R02003, EC 2.5.1.10). Catalysed by farnesyl diphosphate synthase: ispA.
3. trans,trans-Farnesyl diphosphate + Isopentenyl diphosphate <=> Geranylgeranyl diphosphate. Reaction R02061.

Further reactions:
- 15-cis-Phytoene <=> all-trans-Phytofluene. 15-cis-Phytoene + Acceptor <=> all-trans-Phytofluene + Reduced acceptor (R09692, EC 1.3.99.28, 1.3.99.29, 1.3.99.31). Catalysed by phytoene desaturase: crtI (PSHI8_19290).
- all-trans-Phytofluene <=> all-trans-zeta-Carotene. all-trans-Phytofluene + Acceptor <=> all-trans-zeta-Carotene + Reduced acceptor (R04787, EC 1.3.99.28, 1.3.99.29, 1.3.99.31). Catalysed by phytoene desaturase: crtI.
- all-trans-zeta-Carotene <=> all-trans-Neurosporene. all-trans-zeta-Carotene + Reduced acceptor + Oxygen <=> all-trans-Neurosporene + 2 H2O + Acceptor (R04798, EC 1.3.99.26, 1.3.99.28, 1.3.99.31). Catalysed by phytoene desaturase: crtI.
- all-trans-Neurosporene <=> Lycopene. all-trans-Neurosporene + Reduced acceptor + Oxygen <=> Lycopene + Acceptor + 2 H2O (R04800, EC 1.3.99.26, 1.3.99.31). Catalysed by phytoene desaturase: crtI.
- Acetyl-CoA <=> Acetoacetyl-CoA. 2 Acetyl-CoA <=> CoA + Acetoacetyl-CoA (R00238, EC 2.3.1.9). Catalysed by acetyl-CoA C-acetyltransferase: PSHI8_11670.
- trans-Anhydromevalonate 5-phosphate <=> Isopentenyl phosphate. trans-Anhydromevalonate 5-phosphate <=> Isopentenyl phosphate + CO2 (R12895, EC 4.1.1.126). Catalysed by flavin prenyltransferase: ubiX.
- 2-Succinylbenzoyl-CoA <=> 1,4-Dihydroxy-2-naphthoyl-CoA. 2-Succinylbenzoyl-CoA <=> 1,4-Dihydroxy-2-naphthoyl-CoA + H2O (R07263, EC 4.1.3.36). Catalysed by naphthoate synthase: menB_1 (PSHI8_11210), menB_2 (PSHI8_17870).
- Glycolate + Oxygen <=> Glyoxylate + Hydrogen peroxide (R00475, EC 1.1.3.15). Catalysed by glycolate dehydrogenase FAD-linked subunit: glcD (PSHI8_20480); glycolate dehydrogenase FAD-binding subunit: glcE (PSHI8_20490); glycolate dehydrogenase iron-sulfur subunit: glcF (PSHI8_20500).
- Glycine <=> L-Serine. 5,10-Methylenetetrahydrofolate + Glycine + H2O <=> Tetrahydrofolate + L-Serine (R00945, EC 2.1.2.1). Catalysed by glycine hydroxymethyltransferase: glyA1 (PSHI8_03330).
- Glycine <=> Ammonia. Glycine + Tetrahydrofolate + NAD+ <=> 5,10-Methylenetetrahydrofolate + Ammonia + CO2 + NADH + H+ (R01221, EC 1.4.1.27). Catalysed by glycine cleavage system P protein (glycine dehydrogenase): gcvP (PSHI8_00280); glycine cleavage system T protein (aminomethyltransferase): gcvT (PSHI8_00300); glycine cleavage system H protein: gcvH (PSHI8_00290).
- Demethylmenaquinol <=> Menaquinol. Demethylmenaquinol + S-Adenosyl-L-methionine <=> Menaquinol + S-Adenosyl-L-homocysteine (R09736, EC 2.1.1.163). Catalysed by demethylmenaquinone methyltransferase / 2-methoxy-6-polyprenyl-1,4-benzoquinol methylase: ubiE.
- D-Fructose 6-phosphate <=> D-Mannose 6-phosphate. D-Mannose 6-phosphate <=> D-Fructose 6-phosphate (R00772, EC 5.3.1.8). Catalysed by mannose-1-phosphate guanylyltransferase / mannose-6-phosphate isomerase: wbpW (PSHI8_02750).
- D-Mannose 6-phosphate <=> D-Mannose 1-phosphate (R01818, EC 5.4.2.8). Catalysed by phosphomannomutase / phosphoglucomutase: pgm (PSHI8_17160).
- D-Mannose 1-phosphate <=> GDP-mannose. GTP + D-Mannose 1-phosphate <=> Diphosphate + GDP-mannose (R00885, EC 2.7.7.13). Catalysed by mannose-1-phosphate guanylyltransferase / mannose-6-phosphate isomerase: wbpW.
- Uroporphyrinogen III <=> Precorrin 2. 2 S-Adenosyl-L-methionine + Uroporphyrinogen III <=> 2 S-Adenosyl-L-homocysteine + Precorrin 2 (R03194, EC 2.1.1.107). Catalysed by uroporphyrin-III C-methyltransferase: PSHI8_05540, cobA-1 (PSHI8_17470).
- Anthraniloyl-CoA <=> 2-Methylquinolin-4-ol. Anthraniloyl-CoA + 2 Malonyl-CoA <=> 2-Methylquinolin-4-ol + 3 CO2 + 3 CoA (R12049, EC 2.3.1.-). Catalysed by acyl carrier protein: acpP (PSHI8_14430).
- Indoleglycerol phosphate <=> Indole. Indoleglycerol phosphate <=> Indole + D-Glyceraldehyde 3-phosphate (R02340, EC 4.2.1.20). Catalysed by tryptophan synthase alpha chain: trpA.
- L-Methionine <=> S-Adenosyl-L-methionine. Orthophosphate + Diphosphate + S-Adenosyl-L-methionine <=> ATP + L-Methionine + H2O (R00177, EC 2.5.1.6). Catalysed by S-adenosylmethionine synthetase: metK (PSHI8_22990).
- L-Serine <=> O-Acetyl-L-serine. L-Serine + Acetyl-CoA <=> O-Acetyl-L-serine + CoA (R00586, EC 2.3.1.30). Catalysed by serine O-acetyltransferase: cysE (PSHI8_16140).
- 3,4-Dehydrorhodopin <=> Anhydrorhodovibrin. 3,4-Dehydrorhodopin + S-Adenosyl-L-methionine <=> Anhydrorhodovibrin + S-Adenosyl-L-homocysteine (R07521, EC 2.1.1.210). Catalysed by demethylspheroidene O-methyltransferase: PSHI8_19400.
- Hydroxyspirilloxanthin <=> Spirilloxanthin. Hydroxyspirilloxanthin + S-Adenosyl-L-methionine <=> Spirilloxanthin + S-Adenosyl-L-homocysteine (R07524, EC 2.1.1.210). Catalysed by demethylspheroidene O-methyltransferase: PSHI8_19400.
